Starch and sucrose metabolism in Trueperella pyogenes
Subsystem of KBase model GCF_000612055.1, a genome-scale metabolic model of Trueperella pyogenes. It holds 7 reactions and 8 genes.
The model file names no subsystems; reactions are grouped by the subsystem or pathway that their identifiers have in BiGG, VMH, KEGG or MetaCyc, so a group may be only a fragment of its pathway.

1. ATP:alpha-D-glucose-1-phosphate adenylyltransferase (rxn00695_c0), EC 2.7.7.27
   ATP + Glucose-1-phosphate ⇌ PPi + ADPglucose  (cytosol)
   Genes: CQ11_RS00140
   KEGG R00948

2. Maltodextrin glucosidase (maltotriose) (rxn05746_c0), EC 2.4.1.8, 3.2.1.20
   H2O + Amylotriose ⇌ D-Glucose + Maltose  (cytosol)
   Genes: CQ11_RS05240

3. Amylomaltase (maltotetraose) (rxn08127_c0), EC 2.4.1.25, 2.4.1.8, 3.2.1.20
   Maltose + Maltotetraose ⇌ D-Glucose + Maltopentaose  (cytosol)
   Genes: CQ11_RS02290

4. Amylomaltase (maltopentaose) (rxn08128_c0), EC 2.4.1.25, 2.4.1.8, 3.2.1.20
   Maltose + Maltopentaose ⇌ D-Glucose + Maltohexaose  (cytosol)
   Genes: CQ11_RS02290

5. Amylomaltase (maltotriose) (rxn08126_c0), EC 2.4.1.25, 2.4.1.8, 3.2.1.20
   Maltose + Amylotriose ⇌ D-Glucose + Maltotetraose  (cytosol)
   Genes: CQ11_RS02290

6. maltose glucohydrolase (rxn00022_c0), EC 3.2.1.20
   H2O + Maltose → 2 D-Glucose  (cytosol)
   Genes: CQ11_RS05240 or (CQ11_RS05470 and CQ11_RS09405 and CQ11_RS10200)
   KEGG R06084

7. Maltose alpha-D-glucosylmutase (rxn01134_c0), EC 5.4.99.16
   Maltose ⇌ TRHL  (cytosol)
   Genes: CQ11_RS10235 and CQ11_RS10240
   KEGG R06218

Genes: CQ11_RS05240, CQ11_RS05470, CQ11_RS09405, CQ11_RS10200, CQ11_RS02290, CQ11_RS10235, CQ11_RS10240, CQ11_RS00140